Cardiolipin Biosynthesis CL(i-15:0/i-16:0/23:0/a-25:0) (PW545569)

Organism: Mus musculus
Category: Metabolic
Propagated by homology from PW465702

Summary
Cardiolipin (CL) is an important component of the inner mitochondrial membrane where it constitutes about 20% of the total lipid composition. It is essential for the optimal function of numerous enzymes that are involved in mitochondrial energy metabolism (Wikipedia). Cardiolipin biosynthesis occurs mainly in the mitochondria, but there also exists an alternative synthesis route for CDP-diacylglycerol that takes place in the endoplasmic reticulum. This second route may supplement this pathway. All membrane-localized enzymes are coloured dark green in the image. First, dihydroxyacetone phosphate (or glycerone phosphate) from glycolysis is used by the cytosolic enzyme glycerol-3-phosphate dehydrogenase [NAD(+)] to synthesize sn-glycerol 3-phosphate. Second, the mitochondrial outer membrane enzyme glycerol-3-phosphate acyltransferase esterifies an acyl-group to the sn-1 position of sn-glycerol 3-phosphate to form 1-acyl-sn-glycerol 3-phosphate (lysophosphatidic acid or LPA). Third, the enzyme 1-acyl-sn-glycerol-3-phosphate acyltransferase converts LPA into phosphatidic acid (PA or 1,2-diacyl-sn-glycerol 3-phosphate) by esterifying an acyl-group to the sn-2 position of the glycerol backbone. PA is then transferred to the inner mitochondrial membrane to continue cardiolipin synthesis. Fourth, magnesium-dependent phosphatidate cytidylyltransferase catalyzes the conversion of PA into CDP-diacylglycerol. Fifth, CDP-diacylglycerol--glycerol-3-phosphate 3-phosphatidyltransferase synthesizes phosphatidylglycerophosphate (PGP). Sixth, phosphatidylglycerophosphatase and protein-tyrosine phosphatase dephosphorylates PGP to form phosphatidylglycerol (PG). Last, cardiolipin synthase catalyzes the synthesis of cardiolipin by transferring a phosphatidyl group from a second CDP-diacylglycerol to PG. It requires a divalent metal cation cofactor.

Reactions among these elements
1. Dihydroxyacetone phosphate + NADH => Glycerol 3-phosphate + NAD; enzyme: Glycerol-3-phosphate dehydrogenase [NAD(+)], cytoplasmic (Gpd1)
2. Isopentadecanoyl-CoA + Glycerol 3-phosphate => Coenzyme A + LysoPA(i-15:0/0:0); enzyme: Glycerol-3-phosphate acyltransferase

Proteins
Glycerol-3-phosphate dehydrogenase [NAD(+)], cytoplasmic (Gpd1, P13707); Glycerol-3-phosphate dehydrogenase [NAD(+)], cytoplasmic (Gpd1, Q5DTS5); 1-Acyl-sn-glycerol-3-phosphate acyltransferase epsilon (Agpat5, Q9D1E8); 1-acyl-sn-glycerol-3-phosphate acyltransferase epsilon (Agpat5, Q8CGN6); Phosphatidate cytidylyltransferase 2 (Cds2, Q99L43); Phosphatidate cytidylyltransferase 2 (Cds2, Q6NSU1); CDP-diacylglycerol--glycerol-3-phosphate 3-phosphatidyltransferase, mitochondrial (Pgs1, Q8BHF7); CDP-diacylglycerol--glycerol-3-phosphate 3-phosphatidyltransferase, mitochondrial (Pgs1, Q8R4R7); Phosphatidylglycerophosphatase and protein-tyrosine phosphatase 1 (Ptpmt1, Q66GT5); Phosphatidylglycerophosphatase and protein-tyrosine phosphatase 1 (Ptpmt1, Q9D622); Glycerol-3-phosphate acyltransferase; Cardiolipin synthase

Genes in the diagram
Gpam, Crls1

Metabolites
CDP-DG(i-15:0/i-16:0); Coenzyme A; Cytidine monophosphate; Cytidine triphosphate; Dihydroxyacetone phosphate; Glycerol 3-phosphate; Hydrogen Ion; Isohexadecanoyl-CoA; Isopentadecanoyl-CoA; LysoPA(i-15:0/0:0); NAD; NADH; PG(16:0/16:0); Phosphate; Pyrophosphate; Water